Methane metabolism in Helicobacter pylori Hp P 4c
Subsystem of AGORA2 Helicobacter pylori Hp P 4c, a genome-scale metabolic model of Helicobacter pylori Hp P 4c, version 2.01. It holds 3 reactions and 2 genes.
Reactions are grouped by the subsystem they have in other AGORA2 strains.

- alpha,beta-Dihydroxyethyl-ThDP + formaldehyde ⇌ glycerone + H+ + Thiamine diphosphate in the cytoplasm. alpha,beta-Dihydroxyethyl-TPP:formaldehyde glycolaldehydetransferase, encoded by WP_001896786.1.
- formaldehyde + D-xylulose 5-phosphate(2-) ⇌ glycerone + Glyceraldehyde 3-phosphate in the cytoplasm. D-Xylulose-5-phosphate:formaldehyde glycolaldehydetransferase, encoded by WP_001896786.1.
- 5,10-Methylenetetrahydromethanopterin + NADP+ ⇌ 5,10-Methenyl-5,6,7,8-tetrahydromethanopterin + NADPH in the cytoplasm. 5,10-Methylenetetrahydromethanopterin: NADP+ Oxidoreductase, encoded by WP_001169315.1.

Genes: WP_001896786.1, WP_001169315.1